A KEGG organism pathway
Organism: Campylobacter jejuni RM1221 (Prokaryotes > Bacteria > Campylobacterota > Campylobacter)
The steps and any description are KEGG's general ones. This genome's genes are matched to them by orthology.

## Interactions and regulation (reference wiring, genes placed by orthology)
  luxS is linked to R-THMF (relation type not given).

## Genes
  luxS (CJE1332): autoinducer-2 production protein LuxS [K07173; EC 4.4.1.21]
  trpE (CJE0394): anthranilate synthase component I [K01657; EC 4.1.3.27]
  CJE0816: 3-deoxy-7-phosphoheptulonate synthase [K01626; EC 2.5.1.54]
  CJE0827: ABC transporter, periplasmic substrate-binding protein [K02055]
  CJE0831: ABC transporter, permease protein [K02053]
  CJE0830: ABC transporter, permease protein [K02054]
  CJE0832: ABC transporter, ATP-binding protein [K02052]
  CJE1162: high affinity branched-chain amino acid ABC transporter, periplasmic amino acid-binding protein [K01999]
  CJE1163: high affinity branched-chain amino acid ABC transporter, periplasmic amino acid-binding protein [K01999]
  livH (CJE1161): high affinity branched-chain amino acid ABC transporter, permease protein [K01997]
  livM (CJE1160): high affinity branched-chain amino acid ABC transporter, permease protein [K01998]
  livG (CJE1159): high affinity branched-chain amino acid ABC transporter, ATP-binding protein [K01995]
  livF (CJE1158): high affinity branched-chain amino acid ABC transporter, ATP-binding protein [K01996]
  ribA (CJE1076): GTP cyclohydrolase II [K01497; EC 3.5.4.25]
  CJE1794: riboflavin biosynthesis protein RibD, putative [K11752; EC 3.5.4.26, 1.1.1.193]
  cmeC (CJE0414): RND efflux system, outer membrane lipoprotein CmeC [K18139]
  CJE1038: inner membrane protein, 60 kDa [K03217]
  secE (CJE0522): preprotein translocase, SecE subunit [K03073]
  secG (CJE0286): preprotein translocase, SecG subunit [K03075]
  secY (CJE1856): preprotein translocase, SecY subunit [K03076]
  yajC (CJE1237): preprotein translocase, YajC subunit [K03210]
  secA (CJE1020): preprotein translocase, SecA subunit [K03070; EC 7.4.2.8]
  ftsY (CJE1340): signal recognition particle-docking protein FtsY [K03110]
  ffh (CJE0809): signal recognition particle protein [K03106; EC 3.6.5.4]

Name of this pathway: Quorum sensing - Campylobacter jejuni RM1221
KEGG pathway cjr02024
Class: Cellular Processes > Cellular community - prokaryotes
